One subsystem of AGORA2 Staphylococcus epidermidis VCU105, a genome-scale metabolic model of Staphylococcus epidermidis VCU105, version 2.01: 10 reactions and 17 genes.

1. 2-Hydroxybutyrate:NAD+ Oxidoreductase, EC 1.1.1.27
   2-Hydroxybutyrate + NAD+ ⇌ 2-Oxobutanoate + H+ + NADH  (cytosol)
   Genes: EQW00_RS01975 or SEVCU105_RS08015

2. 2-Oxobutanoate formate lyase, EC 2.3.1.54
   2-Oxobutanoate + CoA → Formate + Propanoyl-CoA  (cytosol)
   Genes: SEVCU105_RS03140

3. Phosphate acetyltransferase, EC 2.3.1.8
   phosphate + Propanoyl-CoA → CoA + Propanoyl phosphate  (cytosol)
   Genes: WP_002470593.1 or SEVCU105_RS02655

4. Propionate kinase, EC 2.7.2.1
   ADP + Propanoyl phosphate ⇌ ATP + Propionate  (cytosol)
   Genes: EQW00_RS05755 or SEVCU105_RS05915

5. S 2 Methyl 3 oxopropanoyl CoA pyruvate carboxyltransferase
   (S)-methylmalonyl-CoA(5-) + Pyruvate ⇌ Oxaloacetate + Propanoyl-CoA  (cytosol)
   Genes: EQW00_RS08240 or SEVCU105_RS08425

6. Malonyl CoA pyruvate carboxytransferase
   Malonyl-CoA + Pyruvate ⇌ Acetyl-CoA + Oxaloacetate  (cytosol)
   Genes: SEVCU105_RS08425 or EQW00_RS08240

7. Acetoacetyl Coenzyme A:Acetate Coa-Transferase, EC 6.2.1.16
   Acetoacetate + ATP + CoA → Acetoacetyl-CoA + AMP + Diphosphate  (cytosol)
   Genes: unknown gene and (SEVCU105_RS02720 or WP_002470586.1 or SEVCU105_RS03280)

8. ATP:branched-chain-fatty-acid 1-phosphotransferase
   ATP + H+ + Isobutyrate, 2-Methylpropanoate ⇌ 2-Methylpropanoyl phosphate + ADP  (cytosol)
   Genes: EQW00_RS07620 or WP_002467930.1

9. (S)-Methylmalonyl-CoA hydrolase
   H2O + (S)-methylmalonyl-CoA(5-) ⇌ Methylmalonate + CoA + H+  (cytosol)
   Genes: SEVCU105_RS07700

10. 3-Oxopropanoate:NADP+ oxidoreductase (decarboxylating, CoA-acetylating)
   CoA + 3-oxopropanoate + NADP+ ⇌ H+ + Malonyl-CoA + NADPH  (cytosol)
   Genes: WP_002439689.1 or SEVCU105_RS02060

Subsystem: Propanoate metabolism